Purine metabolism in Corynebacterium vitaeruminis DSM 20294
Subsystem of KBase model GCF_000550805.1, a genome-scale metabolic model of Corynebacterium vitaeruminis DSM 20294. It holds 53 reactions and 39 genes.
The model file names no subsystems; reactions are grouped by the subsystem or pathway that their identifiers have in BiGG, VMH, KEGG or MetaCyc, so a group may be only a fragment of its pathway.

reaction | equation | compartment | EC | gene rule | PMID
rxn00097_c0: ATP:AMP phosphotransferase | ATP + AMP + H+ <-> 2 ADP | cytosol | 2.7.4.3 | B843_RS02440 | -
rxn00131_c0: AMP phosphoribohydrolase | H2O + AMP <-> ribose-5-phosphate + Adenine | cytosol | 3.2.2.4 | B843_RS00445 | -
rxn00927_c0: Adenosine ribohydrolase | H2O + Adenosine <-> D-Ribose + Adenine | cytosol | 3.2.2.1, 3.2.2.7, 3.2.2.8 | B843_RS05480 and B843_RS08300 | -
rxn01545_c0: Xanthosine ribohydrolase | H2O + Xanthosine <-> D-Ribose + XAN | cytosol | 3.2.2.1, 3.2.2.8 | B843_RS05480 and B843_RS08300 | -
rxn01299_c0: Inosine ribohydrolase | H2O + Inosine <-> D-Ribose + HYXN | cytosol | 3.2.2.1, 3.2.2.2, 3.2.2.8 | B843_RS05480 and B843_RS08300 | -
rxn01226_c0: Guanosine ribohydrolase | H2O + Guanosine <-> D-Ribose + Guanine | cytosol | 3.2.2.1, 3.2.2.8 | B843_RS05480 and B843_RS08300 | -
rxn01548_c0: guanosine:phosphate alpha-D-ribosyltransferase | Phosphate + Guanosine <-> Guanine + Ribose 1-phosphate | cytosol | 2.4.2.1, 2.4.2.15 | B843_RS09770 | -
rxn00915_c0: GMP:diphosphate 5-phospho-alpha-D-ribosyltransferase | PRPP + Guanine -> PPi + H+ + GMP | cytosol | 2.4.2.22, 2.4.2.7, 2.4.2.8 | B843_RS11350 or B843_RS00355 | -
rxn00913_c0: Guanosine 5'-monophosphate phosphohydrolase | H2O + GMP -> Phosphate + Guanosine | cytosol | 3.1.3.5 | B843_RS00580 | -
rxn00239_c0: ATP:GMP phosphotransferase | ATP + H+ + GMP <-> ADP + GDP | cytosol | 2.7.4.8 | B843_RS07560 | -
rxn01446_c0: Deoxyguanosine:orthophosphate ribosyltransferase | Phosphate + Deoxyguanosine <-> Guanine + deoxyribose-1-phosphate | cytosol | 2.4.2.1, 2.4.2.4 | B843_RS09770 | -
rxn01859_c0: Deoxyadenosine:orthophosphate ribosyltransferase | Phosphate + Deoxyadenosine <-> Adenine + deoxyribose-1-phosphate | cytosol | 2.4.2.1 | B843_RS09770 | -
rxn01138_c0: Adenosine:phosphate alpha-D-ribosyltransferase | Phosphate + Adenosine <-> Adenine + Ribose 1-phosphate | cytosol | 2.4.2.1 | B843_RS09770 | -
rxn01358_c0: inosine:phosphate alpha-D-ribosyltransferase | Phosphate + Inosine <-> HYXN + Ribose 1-phosphate | cytosol | 2.4.2.1, 2.4.2.15 | B843_RS09770 | -
rxn00836_c0: IMP:diphosphate phospho-D-ribosyltransferase | PRPP + HYXN -> PPi + H+ + IMP | cytosol | 2.4.2.8 | B843_RS11350 | -
rxn00838_c0: IMP:L-aspartate ligase (GDP-forming) | GTP + L-Aspartate + IMP -> Phosphate + GDP + 2 H+ + Adenylosuccinate | cytosol | 6.3.4.4 | B843_RS11610 | -
rxn00800_c0: N6-(1,2-dicarboxyethyl)AMP AMP-lyase (fumarate-forming) | Adenylosuccinate <-> AMP + Fumarate | cytosol | 4.3.2.2 | B843_RS11080 | -
rxn03136_c0: 1-(5'-Phosphoribosyl)-5-amino-4-(N-succinocarboxamide)-imidazole AMP-lyase | SAICAR <-> H+ + Fumarate + AICAR | cytosol | 4.3.2.2 | B843_RS11080 | -
rxn03137_c0: 10-Formyltetrahydrofolate:5'-phosphoribosyl-5-amino-4-imidazolecarboxamide formyltransferase | 10-Formyltetrahydrofolate + AICAR <-> Tetrahydrofolate + FAICAR | cytosol | 2.1.2.3 | B843_RS04450 | -
rxn03004_c0: 10-Formyltetrahydrofolate:5'-phosphoribosylglycinamide formyltransferase | 10-Formyltetrahydrofolate + GAR <-> H+ + Tetrahydrofolate + N-Formyl-GAR | cytosol | 2.1.2.2 | B843_RS04445 | -
rxn03084_c0: 5'-Phosphoribosylformylglycinamide:L-glutamine amido-ligase (ADP-forming) | H2O + ATP + L-Glutamine + N-Formyl-GAR -> ADP + Phosphate + L-Glutamate + H+ + 5'-Phosphoribosylformylglycinamidine | cytosol | 6.3.5.3 | B843_RS00115 | -
rxn02937_c0: 2-(Formamido)-N1-(5-phosphoribosyl)acetamidine cyclo-ligase (ADP-forming) | ATP + 5'-Phosphoribosylformylglycinamidine <-> ADP + Phosphate + H+ + AIR | cytosol | 6.3.3.1 | B843_RS10975 | -
rxn00832_c0: IMP 1,2-hydrolase (decyclizing) | H2O + IMP <-> FAICAR | cytosol | 2.1.2.3, 3.5.4.10 | B843_RS04450 | -
rxn00831_c0: Inosine 5'-monophosphate phosphohydrolase | H2O + IMP -> Phosphate + Inosine | cytosol | 3.1.3.5, 3.1.3.99 | B843_RS00580 | -
rxn00834_c0: IMP:NAD+ oxidoreductase | H2O + NAD + IMP <-> NADH + H+ + XMP | cytosol | 1.1.1.205 | B843_RS11260 and B843_RS02645 | -
rxn01961_c0: Xanthosine 5'-phosphate phosphohydrolase | H2O + XMP -> Phosphate + Xanthosine | cytosol | 3.1.3.5 | B843_RS00580 | -
rxn01649_c0: Xanthosine:orthophosphate ribosyltransferase | Phosphate + Xanthosine <-> XAN + Ribose 1-phosphate | cytosol | 2.4.2.-, 2.4.2.1 | B843_RS09770 | -
rxn01544_c0: XMP:pyrophosphate phosphoribosyltransferase | PRPP + XAN -> PPi + H+ + XMP | cytosol | 2.4.2.22, 2.4.2.8 | B843_RS11350 or B843_RS00355 | -
rxn00917_c0: Xanthosine-5'-phosphate:L-glutamine amido-ligase (AMP-forming) | H2O + ATP + L-Glutamine + XMP -> PPi + AMP + L-Glutamate + 3 H+ + GMP | cytosol | 6.3.5.2 | - | -
rxn01985_c0: Deoxyinosine:orthophosphate ribosyltransferase | Phosphate + Deoxyinosine <-> HYXN + deoxyribose-1-phosphate | cytosol | 2.4.2.1, 2.4.2.4 | B843_RS09770 | -
rxn02938_c0: 1-(5-Phospho-D-ribosyl)-5-amino-4-imidazolecarboxylate carboxy-lyase | H+ + 5'-Phosphoribosyl-4-carboxy-5-aminoimidazole -> CO2 + AIR | cytosol | 4.1.1.21 | (B843_RS02980 and B843_RS02975) or B843_RS02975 or B843_RS02980 | -
rxn01445_c0: 2'-Deoxyguanosine 5'-monophosphate phosphohydrolase | H2O + dGMP -> Phosphate + Deoxyguanosine | cytosol | 3.1.3.5 | B843_RS00580 | -
rxn05234_c0: 2'-Deoxyguanosine 5'-triphosphate:oxydized-thioredoxin 2'-oxidoreductase | GTP + trdrd -> H2O + dGTP + trdox | cytosol | 1.17.4.2 | B843_RS02150 | -
rxn01353_c0: ATP:dGDP phosphotransferase | ATP + dGDP <-> ADP + dGTP | cytosol | 2.7.4.6 | B843_RS09980 | -
rxn04457_c0: rxn04457 | 5-Hydroxy-2-oxo-4-ureido-2,5-dihydro-1H-imidazole-5-carboxylate -> CO2 + (R)-Allantoin | cytosol | - | - | -
rxn00790_c0: 5-phosphoribosylamine:diphosphate phospho-alpha-D-ribosyltransferase (glutamate-amidating) | H2O + L-Glutamine + PRPP -> PPi + L-Glutamate + H+ + 5-Phosphoribosylamine | cytosol | 2.4.2.14 | B843_RS10980 | -
rxn02895_c0: 5-Phospho-D-ribosylamine:glycine ligase (ADP-forming) | ATP + Glycine + 5-Phosphoribosylamine -> ADP + Phosphate + H+ + GAR | cytosol | 6.3.4.13 | B843_RS11100 | -
rxn00237_c0: ATP:GDP phosphotransferase | ATP + GDP <-> ADP + GTP | cytosol | 2.7.4.6 | B843_RS09980 | -
rxn00132_c0: Adenosine 5'-monophosphate phosphohydrolase | H2O + AMP -> Phosphate + Adenosine | cytosol | 3.1.3.5 | B843_RS00580 | -
rxn01509_c0: ATP:(d)GMP phosphotransferase | ATP + H+ + dGMP <-> ADP + dGDP | cytosol | 2.7.4.12, 2.7.4.8 | B843_RS07560 | -
rxn03147_c0: 1-(5-Phosphoribosyl)-5-amino-4-carboxyimidazole:L-aspartate ligase (ADP-forming) | ATP + L-Aspartate + 5'-Phosphoribosyl-4-carboxy-5-aminoimidazole -> ADP + Phosphate + H+ + SAICAR | cytosol | 6.3.2.6 | B843_RS11075 | -
rxn00515_c0: ATP:IDP phosphotransferase | ATP + IDP <-> ADP + ITP | cytosol | 2.7.4.6 | B843_RS09980 | -
rxn00775_c0: ADPribose ribophosphohydrolase | H2O + ADPribose -> AMP + 2 H+ + ribose-5-phosphate | cytosol | 3.6.1.-, 3.6.1.13, 3.6.1.21 | B843_RS06735 | -
rxn05231_c0: 2'-Deoxyadenosine 5'-diphosphate:oxidized-thioredoxin 2'-oxidoreductase | ADP + trdrd -> H2O + dADP + trdox | cytosol | 1.17.4.1 | B843_RS10700 and B843_RS10685 and B843_RS10695 | -
rxn01127_c0: ATP:dAMP phosphotransferase | ATP + H+ + dAMP <-> ADP + dADP | cytosol | 2.7.4.11, 2.7.4.3 | B843_RS02440 | -
rxn00839_c0: ATP:dADP phosphotransferase | ATP + dADP <-> ADP + dATP | cytosol | 2.7.4.6 | B843_RS09980 | -
rxn00379_c0: ATP:sulfate adenylyltransferase | ATP + Sulfate <-> PPi + APS | cytosol | 2.7.7.4 | B843_RS11940 or B843_RS11935 | -
rxn00303_c0: ATP:GTP 3'-diphosphotransferase | ATP + GTP <-> AMP + 2 H+ + Guanosine 5'-triphosphate,3'-diphosphate | cytosol | 2.7.6.5 | B843_RS07780 | -
rxn00065_c0: ATP diphosphate-lyase (cyclizing; 3',5'-cyclic-AMP-forming) | ATP -> PPi + H+ + cAMP | cytosol | 4.6.1.1 | B843_RS01625 or B843_RS01625 | -
rxn00101_c0: Urea amidohydrolase | H2O + 2 H+ + Urea -> CO2 + 2 NH3 | cytosol | 3.5.1.5 | (B843_RS01160 and B843_RS01155 and B843_RS01165) or (B843_RS01145 and B843_RS01150 and B843_RS01140 and B843_RS01135) | -
rxn01507_c0: 2'-Deoxyadenosine 5'-monophosphate phosphohydrolase | H2O + dAMP -> Phosphate + Deoxyadenosine | cytosol | 3.1.3.5 | B843_RS00580 | -
rxn05233_c0: 2'-Deoxyguanosine 5'-diphosphate:oxidized-thioredoxin 2'-oxidoreductase | GDP + trdrd -> H2O + dGDP + trdox | cytosol | 1.17.4.1 | B843_RS10700 and B843_RS10685 and B843_RS10695 | -
rxn05232_c0: 2'-Deoxyadenosine 5'-triphosphate:oxydized-thioredoxin 2'-oxidoreductase | ATP + trdrd -> H2O + dATP + trdox | cytosol | 1.17.4.2 | B843_RS02150 | -